A KEGG organism pathway
Organism: Altererythrobacter sp. BO-6 (Prokaryotes > Bacteria > Alphaproteobacteria > Altererythrobacter)
The steps and any description are KEGG's general ones. This genome's genes are matched to them by orthology.

Reaction sequence 1:
Step 1: Acetyl-CoA + Oxaloacetate <=> Citrate. Citrate + CoA <=> Acetyl-CoA + H2O + Oxaloacetate (R00351, EC 2.3.3.1). Catalysed by citrate synthase: G6N82_06720, G6N82_00690.
Step 2: Citrate <=> Isocitrate. Citrate <=> cis-Aconitate + H2O (R01325, EC 4.2.1.3). Catalysed by aconitate hydratase A / 2-methylisocitrate dehydratase: acnA (G6N82_06505). Then: Isocitrate <=> cis-Aconitate + H2O (R01900, EC 4.2.1.3). Catalysed by aconitate hydratase A / 2-methylisocitrate dehydratase: acnA. Alternatively: Citrate <=> Isocitrate (R01324, EC 4.2.1.3). Catalysed by aconitate hydratase A / 2-methylisocitrate dehydratase: acnA.
Step 3: Isocitrate => 2-Oxoglutarate. Isocitrate + NADP+ <=> Oxalosuccinate + NADPH + H+ (R01899, EC 1.1.1.42). Catalysed by isocitrate dehydrogenase: G6N82_14460. Then: Oxalosuccinate <=> 2-Oxoglutarate + CO2 (R00268, EC 1.1.1.42). Catalysed by isocitrate dehydrogenase: G6N82_14460. Alternatively: Isocitrate + NADP+ <=> 2-Oxoglutarate + CO2 + NADPH + H+ (R00267, EC 1.1.1.42). Catalysed by isocitrate dehydrogenase: G6N82_14460.
Step 4: 2-Oxoglutarate + Enzyme N6-(lipoyl)lysine => [Dihydrolipoyllysine-residue succinyltransferase] S-succinyldihydrolipoyllysine. 2-Oxoglutarate + Thiamin diphosphate <=> 3-Carboxy-1-hydroxypropyl-ThPP + CO2 (R00621, EC 1.2.4.2). Catalysed by 2-oxoglutarate dehydrogenase E1 component: G6N82_14240. Then: 3-Carboxy-1-hydroxypropyl-ThPP + Enzyme N6-(lipoyl)lysine <=> [Dihydrolipoyllysine-residue succinyltransferase] S-succinyldihydrolipoyllysine + Thiamin diphosphate (R03316, EC 1.2.4.2). Catalysed by 2-oxoglutarate dehydrogenase E1 component: G6N82_14240. Alternatively: 2-Oxoglutarate + Enzyme N6-(lipoyl)lysine <=> [Dihydrolipoyllysine-residue succinyltransferase] S-succinyldihydrolipoyllysine + CO2 (R01700, EC 1.2.4.2). Catalysed by 2-oxoglutarate dehydrogenase E1 component: G6N82_14240.
Step 5: [Dihydrolipoyllysine-residue succinyltransferase] S-succinyldihydrolipoyllysine <=> Succinyl-CoA + Enzyme N6-(dihydrolipoyl)lysine. Succinyl-CoA + Enzyme N6-(dihydrolipoyl)lysine <=> CoA + [Dihydrolipoyllysine-residue succinyltransferase] S-succinyldihydrolipoyllysine (R02570, EC 2.3.1.61). Catalysed by 2-oxoglutarate dehydrogenase E2 component (dihydrolipoamide succinyltransferase): odhB (G6N82_14235).
Step 6: Enzyme N6-(dihydrolipoyl)lysine <=> Enzyme N6-(lipoyl)lysine. Enzyme N6-(dihydrolipoyl)lysine + NAD+ <=> Enzyme N6-(lipoyl)lysine + NADH + H+ (R07618, EC 1.8.1.4). Catalysed by dihydrolipoyl dehydrogenase: lpdA (G6N82_14230), lpdA (G6N82_01015).
* Alternative to steps 4-5: 2-Oxoglutarate <=> Succinyl-CoA. 2 Reduced ferredoxin + Succinyl-CoA + CO2 + 2 H+ <=> 2 Oxidized ferredoxin + 2-Oxoglutarate + CoA (R01197, EC 1.2.7.11, 1.2.7.3). Catalysed by 2-oxoglutarate/2-oxoacid ferredoxin oxidoreductase subunit alpha: G6N82_00275.
Step 7: Succinyl-CoA <=> Succinate. ATP + Succinate + CoA <=> ADP + Orthophosphate + Succinyl-CoA (R00405, EC 6.2.1.5). Catalysed by succinyl-CoA synthetase alpha subunit: sucD (G6N82_14245); succinyl-CoA synthetase beta subunit: sucC (G6N82_09195).
Step 8: Succinate <=> Fumarate. Quinone + Succinate <=> Hydroquinone + Fumarate (R02164, EC 1.3.5.1). Catalysed by succinate dehydrogenase flavoprotein subunit: G6N82_00190; succinate dehydrogenase iron-sulfur subunit: G6N82_00450; succinate dehydrogenase cytochrome b subunit: sdhC (G6N82_00180); succinate dehydrogenase membrane anchor subunit: sdhD (G6N82_00185).
Step 9: Fumarate <=> (S)-Malate. (S)-Malate <=> Fumarate + H2O (R01082, EC 4.2.1.2). Catalysed by fumarate hydratase, class I: G6N82_08560.
Step 10: (S)-Malate <=> Oxaloacetate. (S)-Malate + NAD+ <=> Oxaloacetate + NADH + H+ (R00342, EC 1.1.1.37). Catalysed by malate dehydrogenase: mdh (G6N82_14250).

Reaction sequence 2:
Step 1: Pyruvate + Thiamin diphosphate => 2-(alpha-Hydroxyethyl)thiamine diphosphate. Pyruvate + Thiamin diphosphate <=> 2-(alpha-Hydroxyethyl)thiamine diphosphate + CO2 (R00014, EC 1.2.4.1). Catalysed by pyruvate dehydrogenase E1 component subunit alpha: pdhA (G6N82_00815); pyruvate dehydrogenase E1 component subunit beta: G6N82_00820.
Step 2: 2-(alpha-Hydroxyethyl)thiamine diphosphate + Enzyme N6-(lipoyl)lysine <=> [Dihydrolipoyllysine-residue acetyltransferase] S-acetyldihydrolipoyllysine + Thiamin diphosphate (R03270, EC 1.2.4.1). Catalysed by pyruvate dehydrogenase E1 component subunit alpha: pdhA; pyruvate dehydrogenase E1 component subunit beta: G6N82_00820.
Step 3: [Dihydrolipoyllysine-residue acetyltransferase] S-acetyldihydrolipoyllysine <=> Acetyl-CoA + Enzyme N6-(dihydrolipoyl)lysine. Acetyl-CoA + Enzyme N6-(dihydrolipoyl)lysine <=> CoA + [Dihydrolipoyllysine-residue acetyltransferase] S-acetyldihydrolipoyllysine (R02569, EC 2.3.1.12). Catalysed by pyruvate dehydrogenase E2 component (dihydrolipoyllysine-residue acetyltransferase): G6N82_01020.
* Alternative to steps 1-3: Pyruvate => Acetyl-CoA. Pyruvate + CoA + NAD+ <=> Acetyl-CoA + CO2 + NADH + H+ (R00209, EC 1.2.1.104). Catalysed by pyruvate dehydrogenase E1 component subunit alpha: pdhA; pyruvate dehydrogenase E1 component subunit beta: G6N82_00820; dihydrolipoyl dehydrogenase: lpdA; pyruvate dehydrogenase E2 component (dihydrolipoyllysine-residue acetyltransferase): G6N82_01020. Alternatively: 2 Reduced ferredoxin + Acetyl-CoA + CO2 + 2 H+ <=> 2 Oxidized ferredoxin + Pyruvate + CoA (R01196, EC 1.2.7.11). Catalysed by 2-oxoglutarate/2-oxoacid ferredoxin oxidoreductase subunit alpha: G6N82_00275.
Step 4: Enzyme N6-(dihydrolipoyl)lysine <=> Enzyme N6-(lipoyl)lysine. Reaction R07618 (lpdA), as in step 6 of reaction sequence 1.

Further reactions:
* Oxaloacetate => Phosphoenolpyruvate. ATP + Oxaloacetate <=> ADP + Phosphoenolpyruvate + CO2 (R00341, EC 4.1.1.49). Catalysed by phosphoenolpyruvate carboxykinase (ATP): G6N82_04005.

This pathway is Citrate cycle (TCA cycle) - Altererythrobacter sp. BO-6.
KEGG pathway alh00020
Class: Metabolism > Carbohydrate metabolism

The citrate cycle (TCA cycle, Krebs cycle) is an important aerobic pathway for the final steps of the oxidation of carbohydrates and fatty acids. The cycle starts with acetyl-CoA, the activated form of acetate, derived from glycolysis and pyruvate oxidation for carbohydrates and from beta oxidation of fatty acids. The two-carbon acetyl group in acetyl-CoA is transferred to the four-carbon compound of oxaloacetate to form the six-carbon compound of citrate. In a series of reactions two carbons in citrate are oxidized to CO2 and the reaction pathway supplies NADH for use in the oxidative phosphorylation and other metabolic processes. The pathway also supplies important precursor metabolites including 2-oxoglutarate. At the end of the cycle the remaining four-carbon part is transformed back to oxaloacetate. According to the genome sequence data, many organisms seem to lack genes for the full cycle, but contain genes for specific segments.

Modules complete in this genome:
* Citrate cycle, first carbon oxidation, oxaloacetate => 2-oxoglutarate (M00010)
* Citrate cycle, second carbon oxidation, 2-oxoglutarate => oxaloacetate (M00011)
* Gluconeogenesis, oxaloacetate => fructose-6P (M00003)
* Citrate cycle (TCA cycle, Krebs cycle) (M00009)
* Pyruvate oxidation, pyruvate => acetyl-CoA (M00307)
